Exchange in Lactiplantibacillus plantarum WCFS1
Subsystem of Koduru2022 - Lactobacillus plantarum WCFS1  (SizheQiu/LbPtEPS), a genome-scale metabolic model of Lactiplantibacillus plantarum WCFS1. It holds 147 reactions.

- 1.4 capsular polysaccharide linkage unit, LPL specific + 0.000617 DNA, LPL specific + 0.00013 lipoteichoic acid (n=25, LPL specific) + 1e-05 moldybdopterin guanine dinucleotide + 0.00243 L. plantarum-specific protein composition for biomass version 6.0 + 0.002784 RNA, LPL specific + 0.01378 ribitol teichoic acid (n=25) with glucose substitutions + 27.2 ATP + 1e-05 Biotin + 1.8e-05 Cardiolipin (LPL specific) + 0.0002 Coenzyme A + 27.2 H2O + 0.000164 1-lysyl-phosphatidyl glycerol (LPL specific) + 0.0002 Nicotinamide adenine dinucleotide + 0.1462 peptido_LME + 0.000625 Phospatidylglycerol (LPL specific) + 1e-06 Pyridoxal 5-phosphate + 1e-05 5,6,7,8-Tetrahydrofolate + 1e-05 Thiamine diphosphate + 0.0002 Undecaprenyl diphosphate -> 27.2 ADP + 27.2 H+ + 27.2 Phosphate in the cytoplasm. biomass equation LPL specific, no gene assigned.
Boundary reactions, extracellular, leaves the system: (2-Aminoethyl)phosphonate; L-2-hydroxyisocaproate; 2-methyl butanoic acid; 2-Methylbutanal; 2-methylbutanol; 2-methylpropanoic acid; 2-methylpropanal; 2-methylpropanol; (R)-3-(4-Hydroxyphenyl)lactate; 3-methylbutanoic acid; 3-methylbutanal; 3-methylbutanol; 4-Aminobutanoate; 4-Aminobenzoate; Acetate; Acetaldehyde; N-Acetyl-D-galactosamine; N-Acetyl-D-glucosamine; (R)-Acetoin; Adenine; 2-Oxoglutarate; L-Arabinose; L Arabinitol; (R,R)-2,3-Butanediol; Benzaldehyde; cellobiose; Choline; Citrate; CO2; Cytosine; Cyanate; Deoxycytidine; Dihydroxyacetone; Diacetyl; Deoxyribose; Ethanol; Formate; D-Fructose; L-Fucose; Galactitol; D-Gluconate; Glycine betaine; Glycerol; Glycolate; Guanine; Histamine; Hypoxanthine; imidazole lactate; Indolelactate; Inosine; D-Lactate; L-Lactate; Lactose; L-Malate; Maltose; D-Mannose; Melibiose; Methional; Mn2+; D-Mannitol; Sodium; Nitrite; O2; Orotate; Phenylacetaldehyde; Phenylethyl alcohol; Phenol; Phenyl lactate; Putrescine; Pyruvate; D-Ribose; D-Sorbitol; Spermidine; Succinate; Sucrose; Thymidine; Trehalose; Uracil; Xanthine; D-Methionine; L-Rhamnose; Raffinose; Magnesium; Propionate (n-C3:0); D-Xylose; Chtn c; Hydrogen peroxide; Stachyose; Galactosylglycerol; 1 alpha D Galactosyl myo inositol; Epimelibiose; N-Acetylmuramate; Starch; Kestose (2 fru, 1 glc inulin-type fructo-oligosaccharide); D-Galactose; D-Alanine; Methanethiol; Glycolaldehyde; Diphosphate; D-Serine; Glycerol 3-phosphate; Bicarbonate; Mannotriose (beta-1,4); NMN; Iron (Fe3+); D-Glucosamine; D-Aspartate.
Boundary reactions, extracellular, both ways: D-Glucose; H+; H2O; Ammonium; Nitrate; Phosphate; Sulfite; Sulfate; L-Alanine; L-Arginine; L-Asparagine; L-Aspartate; L-Cysteine; L-Glutamine; L-Glutamate; Glycine; L-Histidine; L-Isoleucine; L-Leucine; L-Lysine; L-Methionine; L-Phenylalanine; L-Proline; L-Serine; L-Threonine; L-Tryptophan; L-Tyrosine; L-Valine; Biotin; Folate; Nicotinate; (R)-Pantothenate; Pyridoxamine; Pyridoxine; Riboflavin; Thiamin; Zinc; Fe2+.
Boundary reactions, cytoplasm, leaves the system: 4,5-dihydroxy-2,3-pentanedione.